Phenylalanine metabolism in Stenotrophomonas maltophilia D457
Subsystem of AGORA 1.03 Stenotrophomonas maltophilia D457, a genome-scale metabolic model of Stenotrophomonas maltophilia D457. It holds 15 reactions and 20 genes.

- D-Erythrose 4-phosphate + Water + Phosphoenolpyruvate -> 2-Dehydro-3-deoxy-D-arabino-heptonate 7-phosphate + hydrogenphosphate in the cytosol. 3-deoxy-D-arabino-heptulosonate 7-phosphate synthetase (EC 2.5.1.54), encoded by g.25005.CDS.3255 and g.25005.CDS.84 and unknown gene.
- 2-Dehydro-3-deoxy-D-arabino-heptonate 7-phosphate -> 3-Dehydroquinate + hydrogenphosphate in the cytosol. 3-dehydroquinate synthase (EC 4.2.3.4), encoded by g.25005.CDS.3106.
- 3-Dehydroquinate -> 3-Dehydroshikimate + Water in the cytosol. 3-dehydroquinate dehydratase, irreversible (EC 4.2.1.10), encoded by g.25005.CDS.3592 or g.25005.CDS.26.
- 3-Dehydroshikimate + proton + Nicotinamide adenine dinucleotide phosphate - reduced <-> Nicotinamide adenine dinucleotide phosphate + Shikimate in the cytosol. shikimate dehydrogenase (EC 1.1.1.25, 1.1.1.282), encoded by g.25005.CDS.4007.
- ATP + Shikimate -> ADP + proton + Shikimate 5-phosphate in the cytosol. shikimate kinase (EC 2.7.1.71), encoded by 1163399.5.peg.3242.
- Phosphoenolpyruvate + Shikimate 5-phosphate <-> 5-O-(1-Carboxyvinyl)-3-phosphoshikimate + hydrogenphosphate in the cytosol. 3-phosphoshikimate 1-carboxyvinyltransferase (EC 2.5.1.19), encoded by 1163399.5.peg.2723.
- 5-O-(1-Carboxyvinyl)-3-phosphoshikimate -> chorismate + hydrogenphosphate in the cytosol. chorismate synthase (EC 4.2.3.5), encoded by 1163399.5.peg.3046.
- chorismate -> Prephenate in the cytosol. chorismate mutase (EC 5.4.99.5), encoded by 1163399.5.peg.2724.
- L-Arogenate + Oxaloacetate <-> L-aspartate(1-) + Prephenate in the cytosol. L-arogenate:2-oxoglutarate aminotransferase, encoded by 1163399.5.peg.1007 or 1163399.5.peg.164 or 1163399.5.peg.1979 or 1163399.5.peg.3632 or 1163399.5.peg.3751 or 1163399.5.peg.4078 or 1163399.5.peg.4081.
- proton + Prephenate -> carbon dioxide + Water + keto-phenylpyruvate in the cytosol. prephenate dehydratase (EC 4.2.1.51, 4.2.1.91), encoded by 1163399.5.peg.2724.
- 2-Oxoglutarate + L-phenylalanine <-> L-glutamate(1-) + keto-phenylpyruvate in the cytosol. Phenylalanine Transaminase (EC 2.6.1.1, 2.6.1.5, 2.6.1.57), encoded by 1163399.5.peg.1979.
- O2 + keto-phenylpyruvate -> 2-Hydroxyphenylacetate + carbon dioxide in the cytosol. Phenylpyruvate:Oxygen Oxidoreductase (Hydroxylating, Decarboxylating) (EC 1.13.11.27), encoded by g.25005.CDS.4237 or g.25005.CDS.4237.
- O2 + L-phenylalanine + 5,6,7,8-tetrahydrobiopterin -> 6,7-dihydrobiopterin + Water + L-tyrosine in the cytosol. L-Phenylalanine,tetrahydrobiopterin:oxygen oxidoreductase, encoded by g.25005.CDS.760.
- O2 + L-phenylalanine + 5,6,7,8-tetrahydrobiopterin -> 4a-hydroxytetrahydrobiopterin + L-tyrosine in the cytosol. L-Phenylalanine, Tetrahydrobiopterin:Oxygen Oxidoreductase (4-Hydroxylating), encoded by g.25005.CDS.760.
- proton + L-phenylalanine -> carbon dioxide + 2-phenylethanaminium in the cytosol. L-Phenylalanine Carboxy-Lyase (EC 4.1.1.28, 4.1.1.53), encoded by g.25005.CDS.273.

Genes: 1163399.5.peg.2724, 1163399.5.peg.3046, g.25005.CDS.3255, g.25005.CDS.84, g.25005.CDS.3106, g.25005.CDS.3592, g.25005.CDS.26, 1163399.5.peg.1007, 1163399.5.peg.164, 1163399.5.peg.1979, 1163399.5.peg.3632, 1163399.5.peg.3751, 1163399.5.peg.4078, 1163399.5.peg.4081, g.25005.CDS.760, g.25005.CDS.273, g.25005.CDS.4237, 1163399.5.peg.2723, g.25005.CDS.4007, 1163399.5.peg.3242